A KEGG organism pathway
Organism: Rummeliibacillus stabekisii (Prokaryotes > Bacteria > Bacilli > Rummeliibacillus)
Projected from a reference pathway through KEGG orthologs, so not all of it need apply to this organism.
Only part of this genome's gene assignments is listed here. (part 5 of 6)

Further reactions:
  GDP <=> GTP. GTP + Pyruvate <=> GDP + Phosphoenolpyruvate (R00430, EC 2.7.1.40). Catalysed by pyruvate kinase: ATY39_09075.
  Guanine <=> GMP. GMP + Diphosphate <=> Guanine + 5-Phospho-alpha-D-ribose 1-diphosphate (R01229, EC 2.4.2.22, 2.4.2.8). Catalysed by hypoxanthine phosphoribosyltransferase: ATY39_15460; xanthine phosphoribosyltransferase: ATY39_15820.
  Xanthine <=> Xanthosine 5'-phosphate. Xanthosine 5'-phosphate + Diphosphate <=> Xanthine + 5-Phospho-alpha-D-ribose 1-diphosphate (R02142, EC 2.4.2.22, 2.4.2.8). Catalysed by hypoxanthine phosphoribosyltransferase: ATY39_15460; xanthine phosphoribosyltransferase: ATY39_15820.
  Xanthosine 5'-phosphate <=> Xanthosine. Xanthosine 5'-phosphate + H2O <=> Xanthosine + Orthophosphate (R02719, EC 3.1.3.5). Catalysed by 5'-nucleotidase: ATY39_00940, ATY39_09890.
  Xanthosine <=> Xanthine. Xanthosine + Orthophosphate <=> Xanthine + alpha-D-Ribose 1-phosphate (R02297, EC 2.4.2.1). Catalysed by purine-nucleoside phosphorylase: ATY39_08685; purine-nucleoside phosphorylase: ATY39_00170, ATY39_07645.
  dGTP <=> dGMP. dGTP + H2O <=> dGMP + Diphosphate (R01855, EC 3.6.1.-). Catalysed by XTP/dITP diphosphohydrolase: ATY39_08750.
  Deoxyguanosine <=> dGMP. ATP + Deoxyguanosine <=> ADP + dGMP (R01967, EC 2.7.1.113). Catalysed by deoxyguanosine kinase: ATY39_15210.
  Deoxyguanosine <=> dGMP. dGMP + H2O <=> Deoxyguanosine + Orthophosphate (R01968, EC 3.1.3.5). Catalysed by 5'-nucleotidase: ATY39_00940, ATY39_09890.
  Deoxyguanosine <=> Guanine. Deoxyguanosine + Orthophosphate <=> Guanine + 2-Deoxy-D-ribose 1-phosphate (R01969, EC 2.4.2.1). Catalysed by purine-nucleoside phosphorylase: ATY39_08685; purine-nucleoside phosphorylase: ATY39_00170, ATY39_07645.
  Dihydrofolate <=> Folate. Dihydrofolate + NAD+ <=> Folate + NADH + H+ (R02235, EC 1.5.1.3). Catalysed by dihydrofolate reductase: ATY39_07685.
  Folate <=> Tetrahydrofolate. Tetrahydrofolate + 2 NAD+ <=> Folate + 2 NADH + 2 H+ (R00937, EC 1.5.1.3). Catalysed by dihydrofolate reductase: ATY39_07685.
  Folinic acid <=> 5,10-Methenyltetrahydrofolate. ATP + Folinic acid + H+ <=> ADP + Orthophosphate + 5,10-Methenyltetrahydrofolate (R02301, EC 6.3.3.2). Catalysed by 5-formyltetrahydrofolate cyclo-ligase: ATY39_04735.
  Tetrahydrofolate <=> 10-Formyltetrahydrofolate. L-Methionyl-tRNA + 10-Formyltetrahydrofolate <=> Tetrahydrofolate + N-Formylmethionyl-tRNA (R03940, EC 2.1.2.9). Catalysed by methionyl-tRNA formyltransferase: ATY39_02380.
  Tetrahydrofolate <=> 5,10-Methenyltetrahydrofolate. 5'-Phosphoribosylglycinamide + 5,10-Methenyltetrahydrofolate + H2O <=> 5'-Phosphoribosyl-N-formylglycinamide + Tetrahydrofolate (R04326, EC 2.1.2.2). Catalysed by phosphoribosylglycinamide formyltransferase 1: ATY39_01675.
  Folate <=> Tetrahydrofolate. Tetrahydrofolate + 2 NADP+ <=> Folate + 2 NADPH + 2 H+ (R00940, EC 1.5.1.3). Catalysed by dihydrofolate reductase: ATY39_07685.
  Dihydrofolate <=> Folate. Dihydrofolate + NADP+ <=> Folate + NADPH + H+ (R02236, EC 1.5.1.3). Catalysed by dihydrofolate reductase: ATY39_07685.
  L-Methionine <=> Methanethiol. O-Acetyl-L-homoserine + Methanethiol <=> L-Methionine + Acetate (R00651, EC 2.5.1.49). Catalysed by O-acetylhomoserine (thiol)-lyase: ATY39_16090.
  Thiosulfate <=> Sulfite. Thiosulfate + Cyanide ion <=> Sulfite + Thiocyanate (R01931, EC 2.8.1.1). Catalysed by thiosulfate/3-mercaptopyruvate sulfurtransferase: ATY39_08230.
  Adenosine <=> Adenine. Adenosine + Orthophosphate <=> Adenine + alpha-D-Ribose 1-phosphate (R01561, EC 2.4.2.1). Catalysed by purine-nucleoside phosphorylase: ATY39_08685; purine-nucleoside phosphorylase: ATY39_00170, ATY39_07645; purine-nucleoside/S-methyl-5'-thioadenosine phosphorylase / adenosine deaminase: ATY39_14685.
  AMP <=> Adenine. AMP + Diphosphate <=> Adenine + 5-Phospho-alpha-D-ribose 1-diphosphate (R00190, EC 2.4.2.7). Catalysed by adenine phosphoribosyltransferase: ATY39_08360.
  dATP <=> dADP. dATP + Pyruvate <=> dADP + Phosphoenolpyruvate (R01138, EC 2.7.1.40). Catalysed by pyruvate kinase: ATY39_09075.
  dADP <=> dAMP. ATP + dAMP <=> ADP + dADP (R01547, EC 2.7.4.3). Catalysed by adenylate kinase: ATY39_14295.
  dAMP <=> Deoxyadenosine. dAMP + H2O <=> Deoxyadenosine + Orthophosphate (R02088, EC 3.1.3.5). Catalysed by 5'-nucleotidase: ATY39_00940, ATY39_09890.
  Deoxyadenosine <=> Adenine. Deoxyadenosine + Orthophosphate <=> Adenine + 2-Deoxy-D-ribose 1-phosphate (R02557, EC 2.4.2.1). Catalysed by purine-nucleoside phosphorylase: ATY39_08685; purine-nucleoside phosphorylase: ATY39_00170, ATY39_07645.
  dAMP <=> Deoxyadenosine. ATP + Deoxyadenosine <=> ADP + dAMP (R02089, EC 2.7.1.76). Catalysed by deoxyadenosine/deoxycytidine kinase: ATY39_15215.
  Dimethyl sulfone <=> Methanesulfonic acid. Dimethyl sulfone + 2 Reduced FMN + 2 Oxygen <=> Methanesulfonic acid + Formaldehyde + 2 FMN + 2 H2O (R10203, EC 1.14.14.35). Catalysed by dimethylsulfone monooxygenase: ATY39_11615.
  Methanesulfonic acid <=> Sulfite. Methanesulfonic acid + Reduced FMN + Oxygen <=> FMN + Sulfite + H2O + Formaldehyde (R10206, EC 1.14.14.34, 1.14.14.5). Catalysed by FMN reductase: ATY39_16305.
  L-Methionine <=> L-Methionine S-oxide. L-Methionine + Thioredoxin disulfide + H2O <=> L-Methionine S-oxide + Thioredoxin (R02025, EC 1.8.4.14). Catalysed by L-methionine (R)-S-oxide reductase: ATY39_09205.
  Cob(I)yrinate a,c diamide <=> Adenosyl cobyrinate a,c diamide. Cob(I)yrinate a,c diamide + ATP <=> Adenosyl cobyrinate a,c diamide + Triphosphate (R05220, EC 2.5.1.17). Catalysed by cob(I)alamin adenosyltransferase: ATY39_16685.
  1-(5'-Phosphoribosyl)-5-amino-4-imidazolecarboxamide <=> 5-Amino-4-imidazolecarboxyamide. 1-(5'-Phosphoribosyl)-5-amino-4-imidazolecarboxamide + Diphosphate <=> 5-Amino-4-imidazolecarboxyamide + 5-Phospho-alpha-D-ribose 1-diphosphate (R04378, EC 2.4.2.7). Catalysed by adenine phosphoribosyltransferase: ATY39_08360.
  Hypoxanthine <=> Adenine. Adenine + H2O <=> Hypoxanthine + Ammonia (R01244, EC 3.5.4.2). Catalysed by adenine deaminase: ATY39_05320, ATY39_11960.
  Hypoxanthine <=> Deoxyinosine. Deoxyinosine + Orthophosphate <=> Hypoxanthine + 2-Deoxy-D-ribose 1-phosphate (R02748, EC 2.4.2.1). Catalysed by purine-nucleoside phosphorylase: ATY39_08685; purine-nucleoside phosphorylase: ATY39_00170, ATY39_07645.
  IMP <=> Hypoxanthine. IMP + Diphosphate <=> Hypoxanthine + 5-Phospho-alpha-D-ribose 1-diphosphate (R01132, EC 2.4.2.8). Catalysed by hypoxanthine phosphoribosyltransferase: ATY39_15460.
  IMP <=> GMP. IMP + Ammonia + NADP+ <=> GMP + NADPH + H+ (R01134, EC 1.7.1.7). Catalysed by GMP reductase: ATY39_14670.
  Dimethylallyl diphosphate <=> tRNA containing 6-isopentenyladenosine. Dimethylallyl diphosphate + tRNA adenine <=> Diphosphate + tRNA containing 6-isopentenyladenosine (R01122, EC 2.5.1.75). Catalysed by tRNA dimethylallyltransferase: ATY39_03425.
  3-Methyl-2-oxobutanoic acid <=> L-Valine. L-Valine + H2O + NAD+ <=> 3-Methyl-2-oxobutanoic acid + Ammonia + NADH + H+ (R01434, EC 1.4.1.9). Catalysed by leucine dehydrogenase: ATY39_04995.
  3-Methyl-2-oxobutanoic acid <=> [Dihydrolipoyllysine-residue (2-methylpropanoyl)transferase] S-(2-methylpropanoyl)dihydrolipoyllysine. 3-Methyl-2-oxobutanoic acid + Enzyme N6-(lipoyl)lysine <=> [Dihydrolipoyllysine-residue (2-methylpropanoyl)transferase] S-(2-methylpropanoyl)dihydrolipoyllysine + CO2 (R01701, EC 1.2.4.4). Catalysed by 2-oxoisovalerate dehydrogenase E1 component subunit alpha: ATY39_01265, ATY39_05005; 2-oxoisovalerate dehydrogenase E1 component subunit beta: ATY39_01270, ATY39_05010.
  2-Oxobutanoate <=> 2-(alpha-Hydroxypropyl)thiamine diphosphate. 2-Oxobutanoate + Thiamin diphosphate <=> 2-(alpha-Hydroxypropyl)thiamine diphosphate + CO2 (R10996, EC 1.2.4.4). Catalysed by 2-oxoisovalerate dehydrogenase E1 component subunit alpha: ATY39_01265, ATY39_05005; 2-oxoisovalerate dehydrogenase E1 component subunit beta: ATY39_01270, ATY39_05010.
  2-(alpha-Hydroxypropyl)thiamine diphosphate <=> Enzyme N6-(S-propyldihydrolipoyl)lysine. 2-(alpha-Hydroxypropyl)thiamine diphosphate + Enzyme N6-(lipoyl)lysine <=> Enzyme N6-(S-propyldihydrolipoyl)lysine + Thiamin diphosphate (R10997, EC 1.2.4.4). Catalysed by 2-oxoisovalerate dehydrogenase E1 component subunit alpha: ATY39_01265, ATY39_05005; 2-oxoisovalerate dehydrogenase E1 component subunit beta: ATY39_01270, ATY39_05010.
  (S)-3-Methyl-2-oxopentanoic acid <=> L-Isoleucine. L-Isoleucine + NAD+ + H2O <=> (S)-3-Methyl-2-oxopentanoic acid + Ammonia + NADH + H+ (R02196, EC 1.4.1.9). Catalysed by leucine dehydrogenase: ATY39_04995.
  (S)-3-Methyl-2-oxopentanoic acid <=> [Dihydrolipoyllysine-residue (2-methylpropanoyl)transferase] S-(2-methylbutanoyl)dihydrolipoyllysine. (S)-3-Methyl-2-oxopentanoic acid + Enzyme N6-(lipoyl)lysine <=> [Dihydrolipoyllysine-residue (2-methylpropanoyl)transferase] S-(2-methylbutanoyl)dihydrolipoyllysine + CO2 (R04225, EC 1.2.4.4). Catalysed by 2-oxoisovalerate dehydrogenase E1 component subunit alpha: ATY39_01265, ATY39_05005; 2-oxoisovalerate dehydrogenase E1 component subunit beta: ATY39_01270, ATY39_05010.
  (S)-2-Methylbutanoyl-CoA <=> [Dihydrolipoyllysine-residue (2-methylpropanoyl)transferase] S-(2-methylbutanoyl)dihydrolipoyllysine. (S)-2-Methylbutanoyl-CoA + Enzyme N6-(dihydrolipoyl)lysine <=> CoA + [Dihydrolipoyllysine-residue (2-methylpropanoyl)transferase] S-(2-methylbutanoyl)dihydrolipoyllysine (R03174, EC 2.3.1.168). Catalysed by 2-oxoisovalerate dehydrogenase E2 component (dihydrolipoyl transacylase): ATY39_01275, ATY39_05015.
  D-Fructose <=> D-Fructose 6-phosphate. ATP + D-Fructose <=> ADP + D-Fructose 6-phosphate (R00760, EC 2.7.1.4). Catalysed by fructokinase: ATY39_06695, ATY39_15635.
  D-Fructose 1-phosphate <=> Glycerone phosphate. D-Fructose 1-phosphate <=> Glycerone phosphate + D-Glyceraldehyde (R02568, EC 4.1.2.13). Catalysed by fructose-bisphosphate aldolase, class II: ATY39_16755.
  alpha-D-Glucose 6-phosphate <=> alpha-D-Glucose. Protein N(pi)-phospho-L-histidine + D-Glucose <=> Protein histidine + alpha-D-Glucose 6-phosphate (R02738, EC 2.7.1.199). Catalysed by sugar PTS system EIIA component: ATY39_06715.
  CMP <=> Cytidine. CMP + H2O <=> Cytidine + Orthophosphate (R00511, EC 3.1.3.5). Catalysed by 5'-nucleotidase: ATY39_00940, ATY39_09890.
  Cytidine <=> Uridine. Cytidine + H2O <=> Uridine + Ammonia (R01878, EC 3.5.4.5). Catalysed by cytidine deaminase: ATY39_04315.
  Uracil <=> Cytosine. Cytosine + H2O <=> Uracil + Ammonia (R00974, EC 3.5.4.1). Catalysed by cytosine/creatinine deaminase: ATY39_05585.
  Uracil <=> Pseudouridine 5'-phosphate. Uracil + D-Ribose 5-phosphate <=> Pseudouridine 5'-phosphate + H2O (R01055, EC 4.2.1.70). Catalysed by pseudouridylate synthase: ATY39_05485.
  Cytidine <=> Cytosine. Cytidine + Orthophosphate <=> Cytosine + alpha-D-Ribose 1-phosphate (R02296, EC 2.4.2.2). Catalysed by pyrimidine-nucleoside phosphorylase: deoA.
  CMP <=> Cytidine. ATP + Cytidine <=> ADP + CMP (R00513, EC 2.7.1.48). Catalysed by uridine kinase: ATY39_04060, ATY39_07165, ATY39_12375.
  CMP <=> Cytidine. UTP + Cytidine <=> UDP + CMP (R00516). Catalysed by uridine kinase: ATY39_04060, ATY39_07165, ATY39_12375.
  CMP <=> Cytidine. GTP + Cytidine <=> GDP + CMP (R00517, EC 2.7.1.48). Catalysed by uridine kinase: ATY39_04060, ATY39_07165, ATY39_12375.
  CMP <=> Cytidine. dATP + Cytidine <=> dADP + CMP (R01548). Catalysed by uridine kinase: ATY39_04060, ATY39_07165, ATY39_12375.
  CMP <=> Cytidine. dGTP + Cytidine <=> dGDP + CMP (R02091). Catalysed by uridine kinase: ATY39_04060, ATY39_07165, ATY39_12375.
  CMP <=> Cytidine. dCTP + Cytidine <=> dCDP + CMP (R02371). Catalysed by uridine kinase: ATY39_04060, ATY39_07165, ATY39_12375.
  CMP <=> Cytidine. dUTP + Cytidine <=> dUDP + CMP (R02372). Catalysed by uridine kinase: ATY39_04060, ATY39_07165, ATY39_12375.
  CDP <=> CMP. ATP + CMP <=> ADP + CDP (R00512, EC 2.7.4.25). Catalysed by CMP/dCMP kinase: ATY39_03720.
  dUDP <=> dUMP. ATP + dUMP <=> ADP + dUDP (R02098, EC 2.7.4.9). Catalysed by dTMP kinase: ATY39_15270.
  dUMP <=> dCMP. dCMP + H2O <=> dUMP + Ammonia (R01663, EC 3.5.4.12). Catalysed by dCMP deaminase: ATY39_04145.
  L-Lysine <=> L-2-Aminoadipate 6-semialdehyde. L-Lysine + NAD+ + H2O <=> L-2-Aminoadipate 6-semialdehyde + NADH + Ammonia + H+ (R00446, EC 1.4.1.18). Catalysed by lysine 6-dehydrogenase: ATY39_16195.
  L-Serine <=> D-Serine (R00589, EC 5.1.1.10). Catalysed by amino-acid racemase: ATY39_07630.
  D-Serine <=> Pyruvate. D-Serine <=> Pyruvate + Ammonia (R00221, EC 4.3.1.18). Catalysed by D-serine dehydratase: ATY39_07100.
  L-Serine <=> Dehydroalanine. L-Serine <=> Dehydroalanine + H2O (R00590, EC 4.3.1.17). Catalysed by L-serine dehydratase: ATY39_02435, ATY39_02440.
  L-Serine <=> 5,10-Methylenetetrahydromethanopterin. L-Serine + 5,6,7,8-Tetrahydromethanopterin <=> 5,10-Methylenetetrahydromethanopterin + Glycine + H2O (R09099, EC 2.1.2.1). Catalysed by glycine hydroxymethyltransferase: ATY39_16835.
  Uroporphyrinogen I <=> Coproporphyrinogen I. Uroporphyrinogen I <=> Coproporphyrinogen I + 4 CO2 (R04972, EC 4.1.1.37). Catalysed by uroporphyrinogen decarboxylase: ATY39_10495.
  Heme <=> Heme O. Heme + H2O + trans,trans-Farnesyl diphosphate <=> Heme O + Diphosphate (R07411, EC 2.5.1.141). Catalysed by heme o synthase: ATY39_05250.
  Heme O <=> Heme A. Heme O + H2O + 2 Acceptor <=> Heme A + 2 Reduced acceptor (R07412, EC 1.17.99.9). Catalysed by heme a synthase: ATY39_02025.
  Hydroxyproline <=> L-1-Pyrroline-3-hydroxy-5-carboxylate. Hydroxyproline + NAD+ <=> L-1-Pyrroline-3-hydroxy-5-carboxylate + NADH + H+ (R03291, EC 1.5.1.2). Catalysed by pyrroline-5-carboxylate reductase: ATY39_05410.
  Hydroxyproline <=> L-1-Pyrroline-3-hydroxy-5-carboxylate. Hydroxyproline + NADP+ <=> L-1-Pyrroline-3-hydroxy-5-carboxylate + NADPH + H+ (R03293, EC 1.5.1.2). Catalysed by pyrroline-5-carboxylate reductase: ATY39_05410.
  alpha-D-Ribose 1-phosphate <=> D-Ribose 5-phosphate (R01057, EC 5.4.2.7). Catalysed by phosphopentomutase: ATY39_03540.
  UMP <=> Uridine. UMP + H2O <=> Uridine + Orthophosphate (R00963, EC 3.1.3.5). Catalysed by 5'-nucleotidase: ATY39_00940, ATY39_09890.
  UMP <=> Uracil. UMP + Diphosphate <=> Uracil + 5-Phospho-alpha-D-ribose 1-diphosphate (R00966, EC 2.4.2.9). Catalysed by uracil phosphoribosyltransferase: upp (ATY39_16840); pyrimidine operon attenuation protein / uracil phosphoribosyltransferase: ATY39_02285.
  UMP <=> Uridine. UTP + Uridine <=> UDP + UMP (R00967). Catalysed by uridine kinase: ATY39_04060, ATY39_07165, ATY39_12375.
  UMP <=> Uridine. GTP + Uridine <=> GDP + UMP (R00968, EC 2.7.1.48). Catalysed by uridine kinase: ATY39_04060, ATY39_07165, ATY39_12375.
  UMP <=> Uridine. ITP + Uridine <=> IDP + UMP (R00970). Catalysed by uridine kinase: ATY39_04060, ATY39_07165, ATY39_12375.
  UMP <=> Uridine. dGTP + Uridine <=> dGDP + UMP (R01880). Catalysed by uridine kinase: ATY39_04060, ATY39_07165, ATY39_12375.
  UMP <=> Uridine. dTTP + Uridine <=> dTDP + UMP (R02097). Catalysed by uridine kinase: ATY39_04060, ATY39_07165, ATY39_12375.
  UMP <=> Uridine. dCTP + Uridine <=> dCDP + UMP (R02327). Catalysed by uridine kinase: ATY39_04060, ATY39_07165, ATY39_12375.
  UMP <=> Uridine. dUTP + Uridine <=> dUDP + UMP (R02332). Catalysed by uridine kinase: ATY39_04060, ATY39_07165, ATY39_12375.
  Thiamin diphosphate <=> Thiamin monophosphate. Thiamin diphosphate + H2O <=> Thiamin monophosphate + Orthophosphate (R00615, EC 3.6.1.-). Catalysed by ribosome biogenesis GTPase / thiamine phosphate phosphatase: ATY39_02405, ATY39_11480.
  Thiamin diphosphate <=> Thiamin triphosphate. Thiamin diphosphate + ADP <=> Thiamin triphosphate + AMP (R11319, EC 2.7.4.3). Catalysed by adenylate kinase: ATY39_14295.
  Inositol 1-phosphate <=> myo-Inositol. Inositol 1-phosphate + H2O <=> myo-Inositol + Orthophosphate (R01185, EC 3.1.3.25). Catalysed by myo-inositol-1(or 4)-monophosphatase: ATY39_01980.
  Links Menaquinol and Menaquinone. 2 Menaquinol + Oxygen + n H+ <=> 2 Menaquinone + 2 H2O + n H+ (R09492, EC 7.1.1.5). Catalysed by cytochrome aa3-600 menaquinol oxidase subunit II: ATY39_01935; cytochrome aa3-600 menaquinol oxidase subunit I: ATY39_01940; cytochrome aa3-600 menaquinol oxidase subunit III: ATY39_01945; cytochrome aa3-600 menaquinol oxidase subunit IV: ATY39_01950.
  Menaquinone <=> Menaquinol. Menaquinone + H+ + NADH <=> Menaquinol + NAD+ (R02964, EC 1.6.5.2). Catalysed by NAD(P)H dehydrogenase (quinone): ATY39_10800.
  2-Polyprenyl-6-methoxy-1,4-benzoquinone <=> 2-Polyprenyl-3-methyl-6-methoxy-1,4-benzoquinone. 2-Polyprenyl-6-methoxy-1,4-benzoquinone + S-Adenosyl-L-methionine <=> 2-Polyprenyl-3-methyl-6-methoxy-1,4-benzoquinone + S-Adenosyl-L-homocysteine (R08774). Catalysed by demethylmenaquinone methyltransferase / 2-methoxy-6-polyprenyl-1,4-benzoquinol methylase: ATY39_03780.
  Links Ubiquinol and Ubiquinone. 2 Ubiquinol + Oxygen + 4 H+ <=> 2 Ubiquinone + 2 H2O + 4 H+ (R11325, EC 7.1.1.7). Catalysed by cytochrome bd ubiquinol oxidase subunit I: ATY39_11885; cytochrome bd ubiquinol oxidase subunit II: ATY39_11880.
  L-Homocysteine <=> Hydrogen sulfide. L-Homocysteine + H2O <=> Hydrogen sulfide + Ammonia + 2-Oxobutanoate (R01283, EC 4.4.1.2). Catalysed by cystathionine gamma-lyase / homocysteine desulfhydrase: ATY39_01120.
  meso-2,6-Diaminoheptanedioate <=> UDP-N-acetylmuramoyl-L-alanyl-gamma-D-glutamyl-meso-2,6-diaminopimelate. ATP + UDP-N-acetylmuramoyl-L-alanyl-D-glutamate + meso-2,6-Diaminoheptanedioate <=> ADP + Orthophosphate + UDP-N-acetylmuramoyl-L-alanyl-gamma-D-glutamyl-meso-2,6-diaminopimelate (R02788, EC 6.3.2.13). Catalysed by UDP-N-acetylmuramoyl-L-alanyl-D-glutamate--2,6-diaminopimelate ligase: ATY39_02080.
  UDP-N-acetylmuramoyl-L-alanyl-gamma-D-glutamyl-meso-2,6-diaminopimelate <=> UDP-N-acetylmuramoyl-L-alanyl-D-glutamyl-6-carboxy-L-lysyl-D-alanyl-D-alanine. ATP + UDP-N-acetylmuramoyl-L-alanyl-gamma-D-glutamyl-meso-2,6-diaminopimelate + D-Alanyl-D-alanine <=> ADP + Orthophosphate + UDP-N-acetylmuramoyl-L-alanyl-D-glutamyl-6-carboxy-L-lysyl-D-alanyl-D-alanine (R04617, EC 6.3.2.10). Catalysed by UDP-N-acetylmuramoyl-tripeptide--D-alanyl-D-alanine ligase: ATY39_12620.
  UDP-N-acetylmuramoyl-L-alanyl-D-glutamyl-6-carboxy-L-lysyl-D-alanyl-D-alanine <=> Undecaprenyl-diphospho-N-acetylmuramoyl-L-alanyl-D-glutamyl-meso-2,6-diaminopimeloyl-D-alanyl-D-alanine. UDP-N-acetylmuramoyl-L-alanyl-D-glutamyl-6-carboxy-L-lysyl-D-alanyl-D-alanine + di-trans,poly-cis-Undecaprenyl phosphate <=> UMP + Undecaprenyl-diphospho-N-acetylmuramoyl-L-alanyl-D-glutamyl-meso-2,6-diaminopimeloyl-D-alanyl-D-alanine (R05630, EC 2.7.8.13). Catalysed by phospho-N-acetylmuramoyl-pentapeptide-transferase: ATY39_02195.
  Sucrose <=> D-Glucose + D-Fructose. Sucrose + H2O <=> D-Fructose + D-Glucose (R00801, EC 3.2.1.26). Catalysed by beta-fructofuranosidase: ATY39_06700.
  D-Glucuronolactone <=> D-Glucarate. D-Glucuronolactone + NAD+ + 2 H2O <=> D-Glucarate + NADH + H+ (R02957, EC 1.2.1.3). Catalysed by aldehyde dehydrogenase (NAD+): ATY39_00245, ATY39_00865, ATY39_01215, ATY39_01705, ATY39_05215.
  Indole-3-acetaldehyde <=> Indole-3-acetate. Indole-3-acetaldehyde + NAD+ + H2O <=> Indole-3-acetate + NADH + H+ (R02678, EC 1.2.1.3). Catalysed by aldehyde dehydrogenase (NAD+): ATY39_00245, ATY39_00865, ATY39_01215, ATY39_01705, ATY39_05215.
  (Indol-3-yl)acetamide <=> Indole-3-acetate. (Indol-3-yl)acetamide + H2O <=> Indole-3-acetate + Ammonia (R03096, EC 3.5.1.4). Catalysed by amidase: ATY39_16390.
  L-Formylkynurenine <=> Formylanthranilate. L-Formylkynurenine + H2O <=> Formylanthranilate + L-Alanine (R03936, EC 3.7.1.3). Catalysed by kynureninase: ATY39_11500.
  Formylanthranilate <=> Anthranilate. Formylanthranilate + H2O <=> Formate + Anthranilate (R00988, EC 3.5.1.9). Catalysed by arylformamidase: ATY39_11485.
  Anthranilate <=> L-Kynurenine. L-Kynurenine + H2O <=> Anthranilate + L-Alanine (R00987, EC 3.7.1.3). Catalysed by kynureninase: ATY39_11500.
  3-Hydroxyanthranilate <=> Cinnavalininate. 2 3-Hydroxyanthranilate + 4 Oxygen <=> Cinnavalininate + 2 Superoxide + 2 Hydrogen peroxide + 2 H+ (R02670, EC 1.11.1.6). Catalysed by catalase: ATY39_05130, ATY39_06480, ATY39_06595, ATY39_12445, ATY39_15800.
  Nicotinate D-ribonucleotide <=> Nicotinate. Nicotinate D-ribonucleotide + Diphosphate + ADP + Orthophosphate <=> Nicotinate + 5-Phospho-alpha-D-ribose 1-diphosphate + ATP + H2O + H+ (R01724, EC 6.3.4.21). Catalysed by nicotinate phosphoribosyltransferase: ATY39_12130.
  Nicotinate D-ribonucleotide <=> Nicotinate D-ribonucleoside. Nicotinate D-ribonucleotide + H2O <=> Nicotinate D-ribonucleoside + Orthophosphate (R03346, EC 3.1.3.5). Catalysed by 5'-nucleotidase: ATY39_00940, ATY39_09890.
  Nicotinate D-ribonucleoside <=> Nicotinate. Nicotinate D-ribonucleoside + Orthophosphate <=> Nicotinate + alpha-D-Ribose 1-phosphate + H+ (R02295, EC 2.4.2.1). Catalysed by purine-nucleoside phosphorylase: ATY39_08685; purine-nucleoside phosphorylase: ATY39_00170, ATY39_07645.
  NAD+ <=> NADP+. ATP + NAD+ <=> ADP + NADP+ (R00104, EC 2.7.1.23). Catalysed by NAD+ kinase: ppnK (ATY39_01540).
  dGDP <=> dGTP. dGTP + Pyruvate <=> dGDP + Phosphoenolpyruvate (R01858, EC 2.7.1.40). Catalysed by pyruvate kinase: ATY39_09075.
  dGDP <=> dGMP. ATP + dGMP <=> ADP + dGDP (R02090, EC 2.7.4.8). Catalysed by guanylate kinase: ATY39_02355.
  dCDP <=> dCMP. ATP + dCMP <=> ADP + dCDP (R01665, EC 2.7.4.25). Catalysed by CMP/dCMP kinase: ATY39_03720.
  4-Methyl-2-oxopentanoate <=> L-Leucine. L-Leucine + H2O + NAD+ <=> 4-Methyl-2-oxopentanoate + Ammonia + NADH + H+ (R01088, EC 1.4.1.9). Catalysed by leucine dehydrogenase: ATY39_04995.
  Links Enzyme N6-(lipoyl)lysine + 4-Methyl-2-oxopentanoate and [Dihydrolipoyllysine-residue (2-methylpropanoyl)transferase] S-(3-methylbutanoyl)dihydrolipoyllysine. 4-Methyl-2-oxopentanoate + Enzyme N6-(lipoyl)lysine <=> [Dihydrolipoyllysine-residue (2-methylpropanoyl)transferase] S-(3-methylbutanoyl)dihydrolipoyllysine + CO2 (R01702, EC 1.2.4.4). Catalysed by 2-oxoisovalerate dehydrogenase E1 component subunit alpha: ATY39_01265, ATY39_05005; 2-oxoisovalerate dehydrogenase E1 component subunit beta: ATY39_01270, ATY39_05010.
  L-Alanine <=> Pyruvate. L-Alanine + NAD+ + H2O <=> Pyruvate + Ammonia + NADH + H+ (R00396, EC 1.4.1.1). Catalysed by alanine dehydrogenase: ATY39_09135.
  L-Alanine <=> D-Alanine (R00401, EC 5.1.1.1). Catalysed by alanine racemase: ATY39_12580.
  2,3-Dihydroxytoluene <=> 2-Hydroxy-6-keto-2,4-heptadienoate. 2,3-Dihydroxytoluene + Oxygen <=> 2-Hydroxy-6-keto-2,4-heptadienoate (R04089, EC 1.13.11.2). Catalysed by catechol 2,3-dioxygenase: ATY39_13315.
  Formate <=> Oxalate. Oxalate <=> Formate + CO2 (R00522, EC 4.1.1.2). Catalysed by oxalate decarboxylase: ATY39_00715.
  L-Citrulline <=> L-Arginine. L-Arginine + H2O <=> L-Citrulline + Ammonia (R00552, EC 3.5.3.6). Catalysed by arginine deiminase: ATY39_00435.
  N(omega)-Hydroxyarginine <=> Nitric oxide. 2 N(omega)-Hydroxyarginine + Reduced flavodoxin + 2 Oxygen <=> 2 L-Citrulline + 2 Nitric oxide + Oxidized flavodoxin + 2 H2O (R11713, EC 1.14.14.47). Catalysed by nitric-oxide synthase, bacterial: ATY39_15805.
  4-Guanidinobutanamide <=> 4-Guanidinobutanoate. 4-Guanidinobutanamide + H2O <=> 4-Guanidinobutanoate + Ammonia (R03180, EC 3.5.1.4). Catalysed by amidase: ATY39_16390.
  L-Arginine <=> D-Arginine (R00567, EC 5.1.1.10). Catalysed by amino-acid racemase: ATY39_07630.
  L-Arginine <=> N(omega)-Hydroxyarginine. 2 L-Arginine + 2 Reduced flavodoxin + 2 Oxygen <=> 2 N(omega)-Hydroxyarginine + 2 Oxidized flavodoxin + 2 H2O (R11712, EC 1.14.14.47). Catalysed by nitric-oxide synthase, bacterial: ATY39_15805.
  L-Citrulline <=> L-Arginine. 2 L-Arginine + 3 Reduced flavodoxin + 4 Oxygen <=> 2 L-Citrulline + 2 Nitric oxide + 3 Oxidized flavodoxin + 4 H2O (R11711, EC 1.14.14.47). Catalysed by nitric-oxide synthase, bacterial: ATY39_15805.
  Pyridoxamine phosphate <=> Pyridoxamine. ATP + Pyridoxamine <=> ADP + Pyridoxamine phosphate (R02493, EC 2.7.1.35). Catalysed by pyridoxine kinase: ATY39_06605, ATY39_16535.
  D-Glucono-1,5-lactone <=> beta-D-Glucose. beta-D-Glucose + NAD+ <=> D-Glucono-1,5-lactone + NADH + H+ (R01520, EC 1.1.1.47). Catalysed by glucose 1-dehydrogenase: ATY39_10115.
  D-Glucono-1,5-lactone <=> beta-D-Glucose. beta-D-Glucose + NADP+ <=> D-Glucono-1,5-lactone + NADPH + H+ (R01521, EC 1.1.1.47). Catalysed by glucose 1-dehydrogenase: ATY39_10115.
  D-Gluconic acid <=> 6-Phospho-D-gluconate. ATP + D-Gluconic acid <=> ADP + 6-Phospho-D-gluconate (R01737, EC 2.7.1.12). Catalysed by gluconokinase: ATY39_03400.
  O-Phospho-L-serine <=> L-Cysteine. O-Phospho-L-serine + Hydrogen sulfide <=> L-Cysteine + Orthophosphate (R07274, EC 2.5.1.47). Catalysed by cysteine synthase: ATY39_11235, ATY39_15480.
  Thiamine <=> 5-(2-Hydroxyethyl)-4-methylthiazole + 4-Amino-5-hydroxymethyl-2-methylpyrimidine. Thiamine + H2O <=> 4-Amino-5-hydroxymethyl-2-methylpyrimidine + 5-(2-Hydroxyethyl)-4-methylthiazole + H+ (R02133, EC 3.5.99.2). Catalysed by thiaminase (transcriptional activator TenA): ATY39_11675, ATY39_13160.
  4-Amino-5-aminomethyl-2-methylpyrimidine <=> 4-Amino-5-hydroxymethyl-2-methylpyrimidine. 4-Amino-5-aminomethyl-2-methylpyrimidine + H2O <=> 4-Amino-5-hydroxymethyl-2-methylpyrimidine + Ammonia (R09993, EC 3.5.99.2). Catalysed by thiaminase (transcriptional activator TenA): ATY39_11675, ATY39_13160.
  Thymine <=> Thymidine. Thymidine + Orthophosphate <=> Thymine + 2-Deoxy-D-ribose 1-phosphate (R01570, EC 2.4.2.2). Catalysed by pyrimidine-nucleoside phosphorylase: deoA.
  Thymidine <=> dTMP. ATP + Thymidine <=> ADP + dTMP (R01567, EC 2.7.1.21). Catalysed by thymidine kinase: ATY39_16785.
  Thymidine <=> dTMP. dTMP + H2O <=> Thymidine + Orthophosphate (R01569, EC 3.1.3.5). Catalysed by 5'-nucleotidase: ATY39_00940, ATY39_09890.
  7,8-Diaminononanoate <=> 8-Amino-7-(carboxyamino)nonanoate. 7,8-Diaminononanoate + CO2 <=> 8-Amino-7-(carboxyamino)nonanoate (R12933, EC 6.3.3.3). Catalysed by dethiobiotin synthetase: ATY39_11425.
  3-Hydroxypimeloyl-CoA <=> 3-Oxopimeloyl-CoA. 3-Hydroxypimeloyl-CoA + NAD+ <=> 3-Oxopimeloyl-CoA + NADH + H+ (R05305, EC 1.1.1.35). Catalysed by 3-hydroxyacyl-CoA dehydrogenase: ATY39_10010.
  3-Oxopimeloyl-CoA <=> Glutaryl-CoA. 3-Oxopimeloyl-CoA + CoA <=> Glutaryl-CoA + Acetyl-CoA (R05586, EC 2.3.1.16). Catalysed by acetyl-CoA acyltransferase: ATY39_10005.
  Biotin <=> Biotinyl-5'-AMP. ATP + Biotin <=> Diphosphate + Biotinyl-5'-AMP (R01074, EC 6.3.4.15). Catalysed by BirA family transcriptional regulator, biotin operon repressor / biotin---[acetyl-CoA-carboxylase] ligase: ATY39_03895.
  Biotinyl-5'-AMP <=> Holo-[carboxylase]. Biotinyl-5'-AMP + Apo-[carboxylase] <=> AMP + Holo-[carboxylase] (R05145, EC 6.3.4.15). Catalysed by BirA family transcriptional regulator, biotin operon repressor / biotin---[acetyl-CoA-carboxylase] ligase: ATY39_03895.
  (S)-Allantoin <=> (R)(-)-Allantoin (R03925, EC 5.1.99.3). Catalysed by allantoin racemase: ATY39_00475.
  Allantoate <=> (S)-Ureidoglycine. Allantoate + H2O <=> (S)-Ureidoglycine + Ammonia + CO2 (R02423, EC 3.5.3.9). Catalysed by allantoate deiminase: ATY39_00355, ATY39_05540.
  (S)-Ureidoglycine <=> (S)-Ureidoglycolate. (S)-Ureidoglycine + H2O <=> (S)-Ureidoglycolate + Ammonia (R05554, EC 3.5.3.26). Catalysed by (S)-ureidoglycine aminohydrolase: ATY39_05545.
  (S)-Ureidoglycolate <=> Oxalureate. (S)-Ureidoglycolate + NAD+ <=> Oxalureate + NADH + H+ (R02935, EC 1.1.1.350). Catalysed by ureidoglycolate dehydrogenase (NAD+): ATY39_05550, ATY39_05555.
  (S)-Ureidoglycolate <=> Oxalureate. (S)-Ureidoglycolate + NADP+ <=> Oxalureate + NADPH + H+ (R02936, EC 1.1.1.154). Catalysed by ureidoglycolate dehydrogenase (NAD+): ATY39_05550, ATY39_05555.
  Starch <=> Dextrin. Starch <=> Dextrin + Maltose (R02112, EC 3.2.1.133). Catalysed by cyclomaltodextrinase / maltogenic alpha-amylase / neopullulanase: ATY39_01430.
  Cyclomaltodextrin <=> Maltodextrin. Cyclomaltodextrin + H2O <=> Maltodextrin (R03122, EC 3.2.1.54). Catalysed by cyclomaltodextrinase / maltogenic alpha-amylase / neopullulanase: ATY39_01430.
  Maltodextrin <=> Maltose. Maltodextrin + H2O <=> Maltose (R11262, EC 3.2.1.133). Catalysed by cyclomaltodextrinase / maltogenic alpha-amylase / neopullulanase: ATY39_01430.
  S-Adenosyl-L-homocysteine <=> S-Inosyl-L-homocysteine. S-Adenosyl-L-homocysteine + H2O <=> S-Inosyl-L-homocysteine + Ammonia (R00193, EC 3.5.4.28). Catalysed by 5-methylthioadenosine/S-adenosylhomocysteine deaminase: ATY39_14950.
  Tetrahydrobiopterin <=> 7,8-Dihydrobiopterin. Tetrahydrobiopterin + NADP+ <=> 7,8-Dihydrobiopterin + NADPH + H+ (R11765, EC 1.5.1.3). Catalysed by dihydrofolate reductase: ATY39_07685.
  N-Acetylneuraminate <=> N-Acetyl-D-mannosamine. N-Acetylneuraminate <=> N-Acetyl-D-mannosamine + Pyruvate (R01811, EC 4.1.3.3). Catalysed by N-acetylneuraminate lyase: ATY39_00745.
  Reduced FMN <=> FMN. Reduced FMN + NADP+ <=> FMN + NADPH + H+ (R05706, EC 1.5.1.38). Catalysed by FMN reductase: ATY39_16305; FMN reductase (NADPH): ATY39_16085.
  S-(Hydroxymethyl)glutathione <=> S-Formylglutathione. S-(Hydroxymethyl)glutathione + NAD+ <=> S-Formylglutathione + NADH + H+ (R06983, EC 1.1.1.284). Catalysed by S-(hydroxymethyl)glutathione dehydrogenase / alcohol dehydrogenase: ATY39_10085.

Name of this pathway: Metabolic pathways - Rummeliibacillus stabekisii
KEGG pathway rst01100
